Histidine metabolism in Escherichia coli O104 H4 str H112180282
Subsystem of AGORA2 Escherichia coli O104 H4 str H112180282, a genome-scale metabolic model of Escherichia coli O104 H4 str H112180282, version 2.01. It holds 16 reactions and 18 genes.

1. ATP phosphoribosyltransferase (ATPPRT), EC 2.4.2.17
   ATP + 5-Phospho-alpha-D-ribose 1-diphosphate -> Diphosphate + 1-(5-Phosphoribosyl)-ATP  (cytosol)
   Genes: 1038927.6.4295_1.peg

2. phosphoribosyl-ATP pyrophosphatase (PRATPP), EC 3.6.1.31
   H2O + 1-(5-Phosphoribosyl)-ATP -> H+ + Diphosphate + 1-(5-Phosphoribosyl)-AMP  (cytosol)
   Genes: 1038927.6.4288_5_4.peg

3. phosphoribosyl-AMP cyclohydrolase (PRAMPC), EC 3.5.4.19
   H2O + 1-(5-Phosphoribosyl)-AMP -> 1-(5-Phosphoribosyl)-5-[(5-phosphoribosylamino)methylideneamino]imidazole-4-carboxamide  (cytosol)
   Genes: 1038927.6.4288_5_4.peg

4. 1-(5-phosphoribosyl)-5-[(5-phosphoribosylamino)methylideneamino)imidazole-4-carboxamide isomerase (PRMICI), EC 5.3.1.16
   1-(5-Phosphoribosyl)-5-[(5-phosphoribosylamino)methylideneamino]imidazole-4-carboxamide <-> 5-[(5-phospho-1-deoxyribulos-1-ylamino)methylideneamino]-1-(5-phosphoribosyl)imidazole-4-carboxamide  (cytosol)
   Genes: 1038927.6.4290_6.peg

5. Imidazole-glycerol-3-phosphate synthase (IG3PS), EC 2.4.2.-
   L-glutamine + 5-[(5-phospho-1-deoxyribulos-1-ylamino)methylideneamino]-1-(5-phosphoribosyl)imidazole-4-carboxamide -> 5-Amino-1-(5-Phospho-D-ribosyl)imidazole-4-carboxamide + D-erythro-1-(Imidazol-4-yl)glycerol 3-phosphate + L-glutamate + H+  (cytosol)
   Genes: 1038927.6.4291_7.peg

6. imidazoleglycerol-phosphate dehydratase (IGPDH), EC 4.2.1.19
   D-erythro-1-(Imidazol-4-yl)glycerol 3-phosphate -> H2O + 3-(Imidazol-4-yl)-2-oxopropyl phosphate  (cytosol)
   Genes: 1038927.6.4292_11_8.peg

7. Histidinol-phosphate aminotransferase (EC 2.6.1.9) (HSTPTr)
   2-Oxoglutarate + L-Histidinol phosphate <-> L-glutamate + 3-(Imidazol-4-yl)-2-oxopropyl phosphate  (cytosol)
   Genes: 1038927.6.4293_9.peg

8. formimidoylglutamase (FGLU), EC 3.5.3.8
   N-Formimidoyl-L-glutamate + H2O + H+ -> Formamide + L-glutamate  (cytosol)
   Genes: I1C_RS0125005

9. histidinol-phosphatase (HISTP), EC 3.1.3.15
   H2O + L-Histidinol phosphate -> L-Histidinol + phosphate  (cytosol)
   Genes: 1038927.6.4292_11_8.peg

10. histidinol dehydrogenase (HISTD), EC 1.1.1.23
   H2O + L-Histidinol + 2 NAD+ -> 3 H+ + L-histidine + 2 NADH  (cytosol)
   Genes: 1038927.6.4294_15.peg

11. Histidine Decarboxylase (HISDC), EC 4.1.1.22, 4.1.1.28
   H+ + L-histidine -> CO2 + Histamine  (cytosol)
   Genes: I1C_RS0124755 or WP_001005579.1

12. L-histidinol:NAD+ oxidoreductase (HISTDOX)
   L-Histidinol + NAD+ <-> H+ + L-Histidinal + NADH  (cytosol)
   Genes: (WP_001386882.1 or I1C_RS0114040) or (I1C_RS0114040 or WP_001386882.1)

13. L-histidinal:NAD+ oxidoreductase (HISTLOX)
   H2O + L-Histidinal + NAD+ -> 2 H+ + L-histidine + NADH  (cytosol)
   Genes: (I1C_RS0114040 or WP_001386882.1) or (I1C_RS0114040 or WP_001386882.1)

14. Imidazole Acetaldeyde Dehydrogenase (IMACTD), EC 1.2.1.3
   H2O + imidazole-4-acetaldehyde + NAD+ -> 2 H+ + imidazol-4-ylacetate + NADH  (cytosol)
   Genes: WP_000115944.1 or WP_000183978.1 or WP_001075711.1 or WP_000153502.1

15. iad[c] amidohydrolase (INHINDH), EC 3.5.1.4
   H2O + Indole-3-acetamide -> indole-3-acetate + Ammonium  (cytosol)
   Genes: I1C_RS0102795

16. N-Formyl-L-aspartate amidohydrolase (NFASPAH)
   H2O + N-Formyl-L-aspartate <-> L-aspartate + Formate  (cytosol)
   Genes: I1C_RS0112250